Heme and Siroheme Biosynthesis in Staphylococcus aureus subsp. aureus MRSA252
Subsystem of Staphylococcus_aureus_subsp._aureus_MRSA252_SEED_model (yw595/SEED), a genome-scale metabolic model of Staphylococcus aureus subsp. aureus MRSA252. It holds 11 reactions and 11 genes.

reaction | equation | compartment | EC | gene rule | PMID
S-Adenosyl-L-methionine:uroporphyrin-III C-methyltransferase | 2 H+ + Siroheme ⇌ Sirohydrochlorin + Fe2+ | cytosol | 4.99.1.4 | peg.2358 | -
Protoporphyrin ferro-lyase | Protoporphyrin + Fe2+ ⇌ Heme + 2 H+ | cytosol | 4.99.1.1 | peg.1815 | -
L-glutamate-semialdehyde: NADP+ | NADPH + H+ + L-Glutamyl-tRNA-Glu ⇌ NADP + L-Glutamate1-semialdehyde + tRNA-Glu | cytosol | 1.2.1.70 | peg.1656 | -
(S)-4-Amino-5-oxopentanoate 4,5-aminomutase | 5-Aminolevulinate ⇌ L-Glutamate1-semialdehyde | cytosol | 5.4.3.8 | (peg.1846) or (peg.1651) | -
Protoporphyrinogen-IX:oxygen oxidoreductase | 3 O2 + 2 ProtoporphyrinogenIX ⇌ 6 H2O + 2 Protoporphyrin | cytosol | 1.3.3.4 | peg.1814 | -
5-Aminolevulinate hydro-lyase(adding 5-aminolevulinate and | 2 5-Aminolevulinate → 2 H2O + H+ + Porphobilinogen | cytosol | 4.2.1.24 | peg.1652 | -
Porphobilinogen ammonia-lyase (polymerizing) | H2O + 4 Porphobilinogen → 4 NH3 + Hydroxymethylbilane | cytosol | 4.3.1.8 | peg.1654 | -
Hydroxymethylbilane hydro-lyase(cyclizing) | Hydroxymethylbilane ⇌ H2O + UroporphyrinogenIII | cytosol | 4.2.1.75 | peg.1653 | -
Uroporphyrinogen-III carboxy-lyase | 4 H+ + UroporphyrinogenIII ⇌ 4 CO2 + CoproporphyrinogenIII | cytosol | 4.1.1.37 | peg.1816 | -
S-Adenosyl-L-methionine:uroporphyrin-III C-methyltransferase | 2 S-Adenosyl-L-methionine + UroporphyrinogenIII ⇌ 2 S-Adenosyl-homocysteine + 2 H+ + Precorrin 2 | cytosol | 2.1.1.107 | peg.2355 | -
Uroporphyrinogen I carboxy-lyase | 4 H+ + UroporphyrinogenI ⇌ 4 CO2 + CoproporphyrinogenI | cytosol | 4.1.1.37 | peg.1816 | -

Genes: peg.2358, peg.1816, peg.1654, peg.1656, peg.1815, peg.1814, peg.1652, peg.1653, peg.2355, peg.1846, peg.1651